One subsystem of SRR9206149.asm1 (Gibbons-Lab/2021_microbiome_course_data), a genome-scale metabolic model of an organism or community that the file does not name: 34 reactions and 17 genes.
The model file names no subsystems; reactions are grouped by the subsystem or pathway that their identifiers have in BiGG, VMH, KEGG or MetaCyc, so a group may be only a fragment of its pathway.

1. D-alanine-D-alanine dipeptidase, EC 3.4.13.22
   D-Alanyl-D-alanine + H2O -> 2 D-Alanine  (cytosol)
   Genes: k141_140_39
   Rhea 20661, 20662; KEGG R07651; MetaNetX MNXR95675

2. L-alanyl-gamma-glutamate epimerase, EC 5.1.1.20
   L-alanine-D-glutamate <-> L-alanine-L-glutamate  (cytosol)
   Rhea 28394, 28395; KEGG R10938; MetaNetX MNXR95690

3. L-alanyl-gamma-L-glutamate peptidase, EC 3.4.13.18
   L-alanine-L-glutamate + H2O -> L-Alanine + L-Glutamate  (cytosol)
   Genes: k141_17_12 or k141_19_41
   Rhea 29335, 29336; MetaNetX MNXR101011

4. Murein D,D-endopeptidase (murein5px4p) (periplasm)
   H2O + Two disacharide linked murein units, pentapeptide crosslinked tetrapeptide (A2pm->D-ala) (middle of chain) -> Two linked disacharide pentapeptide and tetrapeptide murein units (uncrosslinked, middle of chain)  (periplasm)
   Genes: k141_108_73 or k141_17_32 or k141_86_143
   MetaNetX MNXR101436

5. Murein D,D-endopeptidase (murein4px4px4p) (periplasm)
   H2O + Three disacharide linked murein units (tetrapeptide crosslinked tetrapeptide (A2pm->D-ala) & tetrapeptide corsslinked tetrapeptide (A2pm->D-ala)) (middle of chain) -> Three disacharide linked murein units (tetrapeptide crosslinked tetrapeptide (A2pm->D-ala), one uncrosslinked tetrapaptide) (middle of chain)  (periplasm)
   Genes: k141_108_73 or k141_17_32 or k141_86_143
   MetaNetX MNXR143211

6. Murein lytic transglycosylase (murein4px4p4p) (periplasm)
   Three disacharide linked murein units (tetrapeptide crosslinked tetrapeptide (A2pm->D-ala), one uncrosslinked tetrapaptide) (middle of chain) -> N-Acetyl-D-glucosamine(anhydrous)N-Acetylmuramyl-tetrapeptide + Two disacharide linked murein units, tetrapeptide corsslinked tetrapeptide (A2pm->D-ala) (middle of chain)  (periplasm)
   Genes: k141_112_81 or k141_17_29 or k141_48_70
   MetaNetX MNXR143248

7. N-Acetyl-D-glucosamine(anhydrous)N-Acetylmuramyl-tetrapeptide amidase (periplasm)
   N-Acetyl-D-glucosamine(anhydrous)N-Acetylmuramyl-tetrapeptide + H2O -> L-alanine-D-glutamate-meso-2,6-diaminoheptanedioate-D-alanine + N-Acetyl-D-glucosamine(anhydrous)N-Acetylmuramic acid  (periplasm)
   Genes: k141_96_4
   MetaNetX MNXR95546

8. Tetrapeptide L,D-carboxypeptidase (periplasm)
   L-alanine-D-glutamate-meso-2,6-diaminoheptanedioate-D-alanine + H2O -> L-alanine-D-glutamate-meso-2,6-diaminoheptanedioate + D-Alanine  (periplasm)
   Genes: k141_86_143
   MetaNetX MNXR95049

9. GlcNAc-anhMurNAc transport in via proton symport (periplasm)
   N-Acetyl-D-glucosamine(anhydrous)N-Acetylmuramic acid [periplasm] + H+ [periplasm] -> N-Acetyl-D-glucosamine(anhydrous)N-Acetylmuramic acid [cytosol] + H+ [cytosol]
   Genes: k141_109_119
   MetaNetX MNXR95555

10. N-Acetyl-D-glucosamine(anhydrous)N-Acetylmuramyl beta -1,4-N-acetylglucosaminidase
   N-Acetyl-D-glucosamine(anhydrous)N-Acetylmuramic acid + H2O -> N-Acetyl-D-glucosamine + 1,6-anhydrous-N-Acetylmuramate  (cytosol)
   Genes: k141_146_18 or k141_152_114
   MetaNetX MNXR95550

11. N-acetylglucosamine kinase, EC 2.7.1.59
   N-Acetyl-D-glucosamine + ATP -> N-Acetyl-D-glucosamine 6-phosphate + ADP + H+  (cytosol)
   Rhea 17417, 17418; KEGG R01201; MetaNetX MNXR95249

12. 1,6-anhydrous-N-Acetylmuramate kinase
   1,6-anhydrous-N-Acetylmuramate + ATP + H2O -> N-acetylmuramate 6-phosphate + ADP + H+  (cytosol)
   MetaNetX MNXR95840

13. N-Acetyl-D-glucosamine(anhydrous)N-Acetylmuramyl-tetrapeptide L,D-carboxypeptidase (periplasmic)
   N-Acetyl-D-glucosamine(anhydrous)N-Acetylmuramyl-tetrapeptide + H2O -> D-Alanine + N-Acetyl-D-glucosamine(anhydrous)N-Acetylmuramyl-tripeptide  (periplasm)
   Genes: k141_86_143
   MetaNetX MNXR95547

14. N-Acetyl-D-glucosamine(anhydrous)N-Acetylmuramyl-tripeptide amidase (periplasm)
   N-Acetyl-D-glucosamine(anhydrous)N-Acetylmuramyl-tripeptide + H2O -> L-alanine-D-glutamate-meso-2,6-diaminoheptanedioate + N-Acetyl-D-glucosamine(anhydrous)N-Acetylmuramic acid  (periplasm)
   Genes: k141_96_4
   MetaNetX MNXR95543

15. GlcNAc-anhMurNAc tripeptide transport in via proton symport (periplasm)
   N-Acetyl-D-glucosamine(anhydrous)N-Acetylmuramyl-tripeptide [periplasm] + H+ [periplasm] -> N-Acetyl-D-glucosamine(anhydrous)N-Acetylmuramyl-tripeptide [cytosol] + H+ [cytosol]
   Genes: k141_109_119
   MetaNetX MNXR95545

16. N-Acetyl-D-glucosamine(anhydrous)N-Acetylmuramyl-tripeptide amidase
   N-Acetyl-D-glucosamine(anhydrous)N-Acetylmuramyl-tripeptide + H2O -> L-alanine-D-glutamate-meso-2,6-diaminoheptanedioate + N-Acetyl-D-glucosamine(anhydrous)N-Acetylmuramic acid  (cytosol)
   Genes: k141_96_4
   MetaNetX MNXR95543

17. UDP-N-acetylmuramate:L-alanyl-gamma-D-glutamyl-meso-diaminopimelate ligase
   L-alanine-D-glutamate-meso-2,6-diaminoheptanedioate + ATP + UDP-N-acetylmuramate -> ADP + H+ + Phosphate + UDP-N-acetylmuramoyl-L-alanyl-D-gamma-glutamyl-meso-2,6-diaminopimelate  (cytosol)
   Genes: k141_55_27
   MetaNetX MNXR143440

18. N-Acetyl-D-glucosamine(anhydrous)N-Acetylmuramyl-tripeptide beta -1,4-N-acetylglucosaminidase
   N-Acetyl-D-glucosamine(anhydrous)N-Acetylmuramyl-tripeptide + H2O -> N-Acetyl-D-glucosamine + 1,6-anhydrous-N-Acetylmuramyl-tripeptide  (cytosol)
   Genes: k141_146_18 or k141_152_114
   MetaNetX MNXR95544

19. Anhydrous-N-Acetylmuramyl-tripeptide amidase
   1,6-anhydrous-N-Acetylmuramyl-tripeptide + H2O -> L-alanine-D-glutamate-meso-2,6-diaminoheptanedioate + 1,6-anhydrous-N-Acetylmuramate  (cytosol)
   Genes: k141_96_4
   MetaNetX MNXR95792

20. GlcNAc-anhMurNAc tetrapeptide transport in via proton symport (periplasm)
   N-Acetyl-D-glucosamine(anhydrous)N-Acetylmuramyl-tetrapeptide [periplasm] + H+ [periplasm] -> N-Acetyl-D-glucosamine(anhydrous)N-Acetylmuramyl-tetrapeptide [cytosol] + H+ [cytosol]
   Genes: k141_109_119
   MetaNetX MNXR95549

21. N-Acetyl-D-glucosamine(anhydrous)N-Acetylmuramyl-tetrapeptide amidase
   N-Acetyl-D-glucosamine(anhydrous)N-Acetylmuramyl-tetrapeptide + H2O -> L-alanine-D-glutamate-meso-2,6-diaminoheptanedioate-D-alanine + N-Acetyl-D-glucosamine(anhydrous)N-Acetylmuramic acid  (cytosol)
   Genes: k141_96_4
   MetaNetX MNXR95546

22. Tetrapeptide L,D-carboxypeptidase
   L-alanine-D-glutamate-meso-2,6-diaminoheptanedioate-D-alanine + H2O -> L-alanine-D-glutamate-meso-2,6-diaminoheptanedioate + D-Alanine  (cytosol)
   Genes: k141_29_36
   MetaNetX MNXR95049

23. UDP-N-acetylmuramate:L-alanyl-gamma-D-glutamyl-meso-diaminopimelate-D-alanine ligase
   L-alanine-D-glutamate-meso-2,6-diaminoheptanedioate-D-alanine + ATP + UDP-N-acetylmuramate -> ADP + H+ + Phosphate + UDP-N-acetylmuramoyl-L-alanyl-D-gamma-glutamyl-meso-2,6-diaminopimelate-D-alanine  (cytosol)
   Genes: k141_55_27
   MetaNetX MNXR143441

24. UDP-N-acetylmuramoyl-L-alanyl-D-gamma-glutamyl-meso-2,6-diaminopimelate-D-alanine L,D-carboxypeptidase
   H2O + UDP-N-acetylmuramoyl-L-alanyl-D-gamma-glutamyl-meso-2,6-diaminopimelate-D-alanine -> D-Alanine + UDP-N-acetylmuramoyl-L-alanyl-D-gamma-glutamyl-meso-2,6-diaminopimelate  (cytosol)
   Genes: k141_29_36
   MetaNetX MNXR105116

25. N-Acetyl-D-glucosamine(anhydrous)N-Acetylmuramyl-tetrapeptide L,D-carboxypeptidase
   N-Acetyl-D-glucosamine(anhydrous)N-Acetylmuramyl-tetrapeptide + H2O -> D-Alanine + N-Acetyl-D-glucosamine(anhydrous)N-Acetylmuramyl-tripeptide  (cytosol)
   Genes: k141_29_36
   MetaNetX MNXR95547

26. N-Acetyl-D-glucosamine(anhydrous)N-Acetylmuramyl-tetrapeptide beta -1,4-N-acetylglucosaminidase
   N-Acetyl-D-glucosamine(anhydrous)N-Acetylmuramyl-tetrapeptide + H2O -> N-Acetyl-D-glucosamine + 1,6-anhydrous-N-Acetylmuramyl-tetrapeptide  (cytosol)
   Genes: k141_146_18 or k141_152_114
   MetaNetX MNXR95548

27. Anhydrous-N-Acetylmuramyl-tetrapeptide amidase
   1,6-anhydrous-N-Acetylmuramyl-tetrapeptide + H2O -> L-alanine-D-glutamate-meso-2,6-diaminoheptanedioate-D-alanine + 1,6-anhydrous-N-Acetylmuramate  (cytosol)
   Genes: k141_96_4
   MetaNetX MNXR95793

28. Anhydrous-N-Acetylmuramyl-tetrapeptide L,D-carboxypeptidase
   1,6-anhydrous-N-Acetylmuramyl-tetrapeptide + H2O -> D-Alanine + 1,6-anhydrous-N-Acetylmuramyl-tripeptide  (cytosol)
   Genes: k141_29_36
   MetaNetX MNXR95794

29. Murein D,D-endopeptidase (murein4px4p) (periplasm)
   H2O + Two disacharide linked murein units, tetrapeptide corsslinked tetrapeptide (A2pm->D-ala) (middle of chain) -> Two linked disacharide tetrapeptide murein units (uncrosslinked, middle of chain)  (periplasm)
   Genes: k141_108_73 or k141_17_32 or k141_86_143
   MetaNetX MNXR143210

30. Murein lytic transglycosylase (murein4p4p) (periplasm)
   Two linked disacharide tetrapeptide murein units (uncrosslinked, middle of chain) -> 2 N-Acetyl-D-glucosamine(anhydrous)N-Acetylmuramyl-tetrapeptide  (periplasm)
   Genes: k141_112_81 or k141_17_29 or k141_48_70
   MetaNetX MNXR143245

31. Murein L,D-endopeptidase (murein3px3p) (periplasm)
   H2O + Two disacharide linked murein units, tripeptide crosslinked tripeptide (A2pm->A2pm) (middle of chain) -> Two linked disacharide tripeptide murein units (uncrosslinked, middle of chain)  (periplasm)
   Genes: k141_109_51 or k141_124_9 or k141_17_32
   MetaNetX MNXR143242

32. Murein lytic transglycosylase (murein3p3p) (periplasm)
   Two linked disacharide tripeptide murein units (uncrosslinked, middle of chain) -> 2 N-Acetyl-D-glucosamine(anhydrous)N-Acetylmuramyl-tripeptide  (periplasm)
   Genes: k141_112_81 or k141_17_29 or k141_48_70
   MetaNetX MNXR143247

33. Murein L,D-endopeptidase (murein5px3p) (periplasm)
   H2O + Two disacharide linked murein units, pentapeptide corsslinked tripeptide (A2pm->A2pm) (middle of chain) -> Two linked disacharide pentapeptide and tripeptide murein units (uncrosslinked, middle of chain)  (periplasm)
   Genes: k141_109_51 or k141_124_9 or k141_17_32
   MetaNetX MNXR143243

34. Murein lytic transglycosylase (murein4p3p) (periplasm)
   Two linked disacharide tetrapeptide and tripeptide murein units (uncrosslinked, middle of chain) -> N-Acetyl-D-glucosamine(anhydrous)N-Acetylmuramyl-tripeptide + N-Acetyl-D-glucosamine(anhydrous)N-Acetylmuramyl-tetrapeptide  (periplasm)
   Genes: k141_112_81 or k141_17_29 or k141_48_70
   MetaNetX MNXR143246

Genes: k141_29_36, k141_86_143, k141_96_4, k141_146_18, k141_152_114, k141_109_119, k141_140_39, k141_17_12, k141_19_41, k141_108_73, k141_17_32, k141_109_51, k141_124_9, k141_112_81, k141_17_29, k141_48_70, k141_55_27

Subsystem: Murein Recycling